One subsystem of iRhto1108C (ranaabarghout/kinGEMs), a genome-scale metabolic model of an organism or community that the file does not name: 5 reactions and 5 genes.
The model file names no subsystems; reactions are grouped by the subsystem or pathway that their identifiers have in BiGG, VMH, KEGG or MetaCyc, so a group may be only a fragment of its pathway.

1. 3-hydroxyacyl-CoA dehydrogenase (3-oxotetradecanoyl-CoA), EC 1.1.1.n12
   (S)-3-hydroxytetradecanoyl-CoA + NAD -> 3-oxotetradecanoyl-CoA + H+ + NADH  (peroxisome)
   Genes: FOX2 [rt2994] or HACDx_rt [rt7916]

2. acetyl-CoA C-acyltransferase (lauroyl-CoA), EC 2.3.1.16
   3-oxotetradecanoyl-CoA + CoA -> acetyl-CoA + lauroyl-CoA  (peroxisome)
   Genes: POT1 [rt5445] or POTx2_rt [rt6860] or POTx3_rt [rt0697]

3. acetyl-CoA C-acyltransferase (myristoyl-CoA), EC 2.3.1.16
   3-oxopalmitoyl-CoA + CoA -> acetyl-CoA + myristoyl-CoA  (peroxisome)
   Genes: POT1 [rt5445] or POTx2_rt [rt6860] or POTx3_rt [rt0697]

4. acetyl-CoA C-acyltransferase (octanoyl-CoA), EC 2.3.1.16
   3-oxodecanoyl-CoA + CoA -> acetyl-CoA + octanoyl-CoA  (peroxisome)
   Genes: POT1 [rt5445] or POTx2_rt [rt6860] or POTx3_rt [rt0697]

5. acetyl-CoA C-acyltransferase (decanoyl-CoA), EC 2.3.1.16
   3-oxolauroyl-CoA + CoA -> acetyl-CoA + decanoyl-CoA  (peroxisome)
   Genes: POT1 [rt5445] or POTx2_rt [rt6860] or POTx3_rt [rt0697]

Subsystem: Fatty acid elongation